Pathway: Protein export - Synechocystis sp. IPPAS B-1465
KEGG pathway syo03060
Organism: Synechocystis sp. IPPAS B-1465 (Prokaryotes > Bacteria > Cyanobacteriota > Synechocystis)
Derived from the reference map by orthology, which does not show that the pathway is active here.
Class: Genetic Information Processing > Folding, sorting and degradation

The protein export is the active transport of proteins from the cytoplasm to the exterior of the cell, or to the periplasmic compartment in Gram-negative bacteria. The sec dependent pathway is the general protein export system that transports newly synthesized proteins into or across the cell membrane. The translocation channel is formed from a conserved trimeric membrane protein complex, called the Sec61/SecY complex. The twin-arginine translocation (Tat) pathway is another protein transport system that transports folded proteins in bacteria, archaea, and chloroplasts. Many Tat systems comprise three functionally different membrane proteins, TatA, TatB, and TatC, but TatA and TatE seem to have overlapping functions, with TatA having by far the more important role.

Genes:
* C7I86_03910: protein translocase subunit SecY [K03076]
* secE (C7I86_04355): protein translocase subunit SecE [K03073]
* C7I86_10650: preprotein translocase subunit SecG [K03075]
* secD (C7I86_11250): protein translocase subunit SecD [K03072]
* C7I86_11255: protein translocase subunit SecF [K03074]
* C7I86_08660: protein translocase component YidC [K03217]
* C7I86_12470: protein translocase subunit SecA [K03070; EC 7.4.2.8]
* ffh (C7I86_09025): signal recognition particle protein [K03106; EC 3.6.5.4]
* ffs (C7I86_08690): signal recognition particle sRNA small type [K01983]
* C7I86_07350: signal recognition particle-docking protein FtsY [K03110]
* C7I86_13525: arsenic-transporting ATPase [K01551; EC 7.3.2.7, 7.3.-.-]
* tatA (C7I86_02355): twin-arginine translocase TatA/TatE family subunit [K03116]
* C7I86_04650: twin-arginine translocase TatA/TatE family subunit [K03116]
* tatC (C7I86_11850): twin-arginine translocase subunit TatC [K03118]
* lepB (C7I86_00435): S26 family signal peptidase [K03100; EC 3.4.21.89]
* lepB (C7I86_03145): signal peptidase I-2 [K03100; EC 3.4.21.89]
* C7I86_05210: lipoprotein signal peptidase [K03101; EC 3.4.23.36]
